Taurine and hypotaurine metabolism in Lacticaseibacillus paracasei subsp. tolerans Lpl7
Subsystem of Lactobacillus paracasei subsp. tolerans Lpl7 (Tjmoutinho/Lactobacillus), a genome-scale metabolic model of Lacticaseibacillus paracasei subsp. tolerans Lpl7. It holds 3 reactions and 4 genes.
The model file names no subsystems; reactions are grouped by the subsystem or pathway that their identifiers have in BiGG, VMH, KEGG or MetaCyc, so a group may be only a fragment of its pathway.

reaction | equation | compartment | EC | gene rule | PMID
rxn00225_c: ATP:acetate phosphotransferase | ATP + Acetate <=> ADP + Acetylphosphate | cytosol | 2.7.2.1, 2.7.2.15 | 1256230_._3_._peg_._1845 or 1256230_._3_._peg_._2280 | -
rxn00173_c: acetyl-CoA:phosphate acetyltransferase | Phosphate + Acetyl-CoA <=> CoA + Acetylphosphate | cytosol | 2.3.1.8 | 1256230_._3_._peg_._818 | -
rxn14301_c: L-arginine:taurine amidinotransferase | L-Arginine + Taurine <=> Ornithine + Taurocyamine | cytosol | 2.1.4.1 | 1256230_._3_._peg_._1931 | -